N-glycan metabolism in Homo sapiens
Subsystem of iPSC_DA (opencobra/cobratoolbox), a genome-scale metabolic model of Homo sapiens. It holds 15 reactions and 18 genes.

reaction | equation | compartment | EC | gene rule | PMID
HMR_1532: (2E, 6E)-Farnesyl Diphosphate Synthase | Diphosphate + Trans,Trans,Cis-Geranylgeranyl Diphosphate <=> Farnesyl Diphosphate + Dimethylallyl Diphosphate | cytosol | - | GGPS1 or FDPS | -
HMR_7265 | Uridine-5'-Diphosphate-N-Acetyl-Alpha-D-Glucosamine + N-Acetyl-D-Glucosaminyldiphosphodolichol, Human Liver Homolog => Uridine Diphosphate + N,N-Diacetylchitobiosyldiphosphodolichol, Human Liver Homolog | cytosol | - | ALG13 or ALG14 | -
HMR_7268: GDP-Man:Man2GlcNac2-Pp-Dolichol Alpha-1, 6-Mannosyltransferase | Guanosine-Diphosphate-Alpha-D-Mannose + Alpha-D-Mannosyl-Beta-D-Mannosyl-Diacylchitobiosyldiphosphodolichol, Human Liver Homolog => Guanosine-5'-Diphosphate + (GlcNAc)2 (Man)3 (PP-Dol)1 | cytosol | - | ALG2 | -
HMR_7269: GDP-Mannose:Glycolipid 1, 2-Alpha-D-Mannosyltransferase | Guanosine-Diphosphate-Alpha-D-Mannose + (GlcNAc)2 (Man)3 (PP-Dol)1 => Guanosine-5'-Diphosphate + (GlcNAc)2 (Man)4 (PP-Dol)1 | cytosol | - | ALG11 | -
HMR_7270: GDP-Mannose:Glycolipid 1, 2-Alpha-D-Mannosyltransferase | Guanosine-Diphosphate-Alpha-D-Mannose + (GlcNAc)2 (Man)4 (PP-Dol)1 => Guanosine-5'-Diphosphate + (Alpha-D-Mannosyl)4-Beta-D-Mannosyl-Diacetylchitobiosyldiphosphodolichol, Human Liver Homolog | cytosol | - | ALG11 | -
HMR_7271: GDPmannose:Dolichyl-Phosphate O-Beta-D-Mannosyltransferase | Guanosine-Diphosphate-Alpha-D-Mannose + Dolichyl Phosphate => Guanosine-5'-Diphosphate + Dolichyl Phosphate D-Mannose, Human Liver Homolog | cytosol | - | DPM1 or DPM2 or DPM3 | -
HMR_7274: Dolichyl-P-Man:Man5GlcNac2-Pp-Dolichol Alpha-1, 3-Mannosyltransferase | Dolichyl Phosphate D-Mannose, Human Liver Homolog + (Alpha-D-Mannosyl)4-Beta-D-Mannosyl-Diacetylchitobiosyldiphosphodolichol, Human Liver Homolog => Dolichyl Phosphate + (GlcNAc)2 (Man)6 (PP-Dol)1 | endoplasmic reticulum | - | ALG3 | -
HMR_7275: Dolichyl-P-Man:Man6GlcNac2-Pp-Dolichol Alpha-1, 2-Mannosyltransferase | Dolichyl Phosphate D-Mannose, Human Liver Homolog + (GlcNAc)2 (Man)6 (PP-Dol)1 => Dolichyl Phosphate + (GlcNAc)2 (Man)7 (PP-Dol)1 | endoplasmic reticulum | - | ALG9 | -
HMR_7276: Dolichyl-P-Man:Man7GlcNac2-Pp-Dolichol Alpha-1, 6-Mannosyltransferase | Dolichyl Phosphate D-Mannose, Human Liver Homolog + (GlcNAc)2 (Man)7 (PP-Dol)1 => Dolichyl Phosphate + (GlcNAc)2 (Man)8 (PP-Dol)1 | endoplasmic reticulum | - | ALG12 | -
HMR_7277: Dolichyl-P-Man:Man8GlcNac2-Pp-Dolichol Alpha-1, 2-Mannosyltransferase | Dolichyl Phosphate D-Mannose, Human Liver Homolog + (GlcNAc)2 (Man)8 (PP-Dol)1 => Dolichyl Phosphate + (GlcNAc)2 (Man)9 (PP-Dol)1 | endoplasmic reticulum | - | ALG9 | -
HMR_7279: Dolichyl-P-Glc:Man9GlcNac2-Pp-Dolichol Alpha-1, 3-Glucosyltransferase | Dolichyl Beta-D-Glucosyl Phosphate, Human Liver Homolog + (GlcNAc)2 (Man)9 (PP-Dol)1 => Dolichyl Phosphate + Alpha-D-Glucosyl-(Alpha-D-Mannosyl)8-Beta-D-Mannosyl-Diacetylchitobiosyldiphosphodolichol, Human Liver Homolog | endoplasmic reticulum | - | ALG6 | -
HMR_7278: UDPglucose:Dolichyl-Phosphate Beta-D-Glucosyltransferase | 0.1 Dolichyl Phosphate + Uridine-5?-Diphosphate-Glucose => 0.1 Dolichyl Beta-D-Glucosyl Phosphate, Human Liver Homolog + Uridine Diphosphate | endoplasmic reticulum | - | ALG5 | -
HMR_7327: Alpha-1, 3-Mannosyl-Glycoprotein 4-Beta-N-Acetylglucosaminyltransferase | Uridine-5'-Diphosphate-N-Acetyl-Alpha-D-Glucosamine + ((N-Acetyl-D-Glucosaminyl)2-(Alpha-D-Mannosyl)2-Beta-D-Mannosyl-Diacetylchitobiosyl)-L-Asparagine (Protein) => Uridine Diphosphate + (GlcNAc)5 (Man)3 (Asn)1 | Golgi apparatus | - | MGAT4A or MGAT4B or MGAT4C | -
HMR_7328: HMR 7328 | Uridine-5'-Diphosphate-N-Acetyl-Alpha-D-Glucosamine + (GlcNAc)5 (Man)3 (Asn)1 => Uridine Diphosphate + (GlcNAc)6 (Man)3 (Asn)1 | Golgi apparatus | - | MGAT5 | -
HMR_7329: Alpha-1, 6-Mannosyl-Glycoprotein 4-Beta-N-Acetylglucosaminyltransferase | Uridine-5'-Diphosphate-N-Acetyl-Alpha-D-Glucosamine + (GlcNAc)6 (Man)3 (Asn)1 => Uridine Diphosphate + (GlcNAc)7 (Man)3 (Asn)1 | Golgi apparatus | - | MGAT4C | -